Biosynthesis of secondary metabolites - Actinomadura parvosata subsp. kistnae (part 3 of 3)
KEGG pathway noa01110
Organism: Actinomadura parvosata subsp. kistnae (Prokaryotes > Bacteria > Actinomycetota > Nonomuraea)
Projected from a reference pathway through KEGG orthologs, so not all of it need apply to this organism.
Only part of this genome's gene assignments is listed here.

[Further reactions]
  Phosphatidylethanolamine <=> Phosphatidyl-N-methylethanolamine. S-Adenosyl-L-methionine + Phosphatidylethanolamine <=> S-Adenosyl-L-homocysteine + Phosphatidyl-N-methylethanolamine (R02056, EC 2.1.1.17). Catalysed by phosphatidylethanolamine/phosphatidyl-N-methylethanolamine N-methyltransferase: BKM31_23080, BKM31_23840.
  Phosphatidyl-N-methylethanolamine <=> Phosphatidyl-N-dimethylethanolamine. S-Adenosyl-L-methionine + Phosphatidyl-N-methylethanolamine <=> S-Adenosyl-L-homocysteine + Phosphatidyl-N-dimethylethanolamine (R03424, EC 2.1.1.71). Catalysed by phosphatidylethanolamine/phosphatidyl-N-methylethanolamine N-methyltransferase: BKM31_23080, BKM31_23840.
  Phosphatidyl-N-dimethylethanolamine <=> Phosphatidylcholine. S-Adenosyl-L-methionine + Phosphatidyl-N-dimethylethanolamine <=> S-Adenosyl-L-homocysteine + Phosphatidylcholine (R01320, EC 2.1.1.71). Catalysed by phosphatidylethanolamine/phosphatidyl-N-methylethanolamine N-methyltransferase: BKM31_23080, BKM31_23840.
  ADP <=> ATP. ATP + NDP <=> ADP + Nucleoside triphosphate (R00331, EC 2.7.4.6). Catalysed by nucleoside-diphosphate kinase: BKM31_57275.
  L-Ornithine <=> L-Glutamate 5-semialdehyde. L-Ornithine + 2-Oxoglutarate <=> L-Glutamate 5-semialdehyde + L-Glutamate (R00667, EC 2.6.1.13). Catalysed by ornithine--oxo-acid transaminase: BKM31_32930.
  L-Glutamate 5-semialdehyde <=> L-Glutamyl 5-phosphate. L-Glutamate 5-semialdehyde + Orthophosphate + NADP+ <=> L-Glutamyl 5-phosphate + NADPH + H+ (R03313, EC 1.2.1.41). Catalysed by glutamate-5-semialdehyde dehydrogenase: BKM31_57350.
  N-Acetyl-L-glutamate 5-semialdehyde <=> N-Acetyl-L-glutamate 5-phosphate. N-Acetyl-L-glutamate 5-semialdehyde + Orthophosphate + NADP+ <=> N-Acetyl-L-glutamate 5-phosphate + NADPH + H+ (R03443, EC 1.2.1.38). Catalysed by N-acetyl-gamma-glutamyl-phosphate reductase: BKM31_05140.
  L-Ornithine <=> Putrescine. L-Ornithine <=> Putrescine + CO2 (R00670, EC 4.1.1.17). Catalysed by ornithine decarboxylase: BKM31_13720.
  N-Methylputrescine <=> 1-Methylpyrrolinium. N-Methylputrescine + Oxygen + H+ <=> 1-Methylpyrrolinium + Hydrogen peroxide + Ammonia (R04027, EC 1.4.3.21). Catalysed by primary-amine oxidase: BKM31_30940, BKM31_31400.
  sn-Glycerol 3-phosphate <=> Glycerone phosphate. sn-Glycerol 3-phosphate + NAD+ <=> Glycerone phosphate + NADH + H+ (R00842, EC 1.1.1.94). Catalysed by glycerol-3-phosphate dehydrogenase (NAD(P)+): BKM31_53700.
  sn-Glycerol 3-phosphate <=> Glycerone phosphate. sn-Glycerol 3-phosphate + NADP+ <=> Glycerone phosphate + NADPH + H+ (R00844, EC 1.1.1.94). Catalysed by glycerol-3-phosphate dehydrogenase (NAD(P)+): BKM31_53700.
  sn-Glycerol 3-phosphate <=> Glycerone phosphate. sn-Glycerol 3-phosphate + FAD <=> Glycerone phosphate + FADH2 (R00848, EC 1.1.5.3). Catalysed by glycerol-3-phosphate dehydrogenase: BKM31_01420, BKM31_36240, BKM31_40230.
  D-Ribulose 5-phosphate <=> D-Xylulose 5-phosphate (R01529, EC 5.1.3.1). Catalysed by ribulose-phosphate 3-epimerase: BKM31_28345.
  2-Polyprenyl-6-methoxy-1,4-benzoquinone <=> 2-Polyprenyl-3-methyl-6-methoxy-1,4-benzoquinone. 2-Polyprenyl-6-methoxy-1,4-benzoquinone + S-Adenosyl-L-methionine <=> 2-Polyprenyl-3-methyl-6-methoxy-1,4-benzoquinone + S-Adenosyl-L-homocysteine (R08774). Catalysed by demethylmenaquinone methyltransferase / 2-methoxy-6-polyprenyl-1,4-benzoquinol methylase: BKM31_43045.
  D-Fructose 6-phosphate <=> D-Fructose 1,6-bisphosphate. ATP + D-Fructose 6-phosphate <=> ADP + D-Fructose 1,6-bisphosphate (R00756, EC 2.7.1.11). Catalysed by ATP-dependent phosphofructokinase / diphosphate-dependent phosphofructokinase: BKM31_28695.
  D-Fructose 1,6-bisphosphate <=> Glycerone phosphate + D-Glyceraldehyde 3-phosphate (R01068, EC 4.1.2.13). Catalysed by fructose-bisphosphate aldolase, class II: BKM31_40255, BKM31_43980, BKM31_48395; fructose-bisphosphate aldolase, class I: BKM31_18690.
  D-Glyceraldehyde 3-phosphate <=> Glycerone phosphate (R01015, EC 5.3.1.1). Catalysed by triosephosphate isomerase (TIM): BKM31_05415.
  D-Glyceraldehyde 3-phosphate <=> 3-Phospho-D-glyceroyl phosphate. D-Glyceraldehyde 3-phosphate + Orthophosphate + NAD+ <=> 3-Phospho-D-glyceroyl phosphate + NADH + H+ (R01061, EC 1.2.1.12). Catalysed by glyceraldehyde 3-phosphate dehydrogenase (phosphorylating): BKM31_05405, BKM31_18950.
  D-Glyceraldehyde 3-phosphate + D-Fructose 6-phosphate <=> D-Erythrose 4-phosphate + D-Xylulose 5-phosphate. D-Fructose 6-phosphate + D-Glyceraldehyde 3-phosphate <=> D-Erythrose 4-phosphate + D-Xylulose 5-phosphate (R01067, EC 2.2.1.1). Catalysed by transketolase: BKM31_05530, BKM31_54350, BKM31_55620, BKM31_55625.
  D-Glyceraldehyde 3-phosphate + Sedoheptulose 7-phosphate <=> D-Xylulose 5-phosphate + D-Ribose 5-phosphate. Sedoheptulose 7-phosphate + D-Glyceraldehyde 3-phosphate <=> D-Ribose 5-phosphate + D-Xylulose 5-phosphate (R01641, EC 2.2.1.1). Catalysed by transketolase: BKM31_05530, BKM31_54350, BKM31_55620, BKM31_55625.
  D-Ribose 5-phosphate <=> 5-Phospho-alpha-D-ribose 1-diphosphate. ATP + D-Ribose 5-phosphate <=> AMP + 5-Phospho-alpha-D-ribose 1-diphosphate (R01049, EC 2.7.6.1). Catalysed by ribose-phosphate pyrophosphokinase: BKM31_41960, BKM31_50845.
  D-Ribose 5-phosphate <=> D-Ribulose 5-phosphate (R01056, EC 5.3.1.6). Catalysed by ribose 5-phosphate isomerase B: BKM31_55185, BKM31_57070.
  D-Glyceraldehyde 3-phosphate + Sedoheptulose 7-phosphate <=> D-Erythrose 4-phosphate + D-Fructose 6-phosphate. Sedoheptulose 7-phosphate + D-Glyceraldehyde 3-phosphate <=> D-Erythrose 4-phosphate + D-Fructose 6-phosphate (R08575, EC 2.2.1.2). Catalysed by transaldolase: BKM31_05525.
  D-Fructose 6-phosphate <=> D-Fructose 1,6-bisphosphate. D-Fructose 1,6-bisphosphate + H2O <=> D-Fructose 6-phosphate + Orthophosphate (R00762, EC 3.1.3.11). Catalysed by fructose-1,6-bisphosphatase II: BKM31_51395.
  D-Fructose 6-phosphate <=> D-Fructose 1,6-bisphosphate. Diphosphate + D-Fructose 6-phosphate <=> Orthophosphate + D-Fructose 1,6-bisphosphate (R00764, EC 2.7.1.90). Catalysed by ATP-dependent phosphofructokinase / diphosphate-dependent phosphofructokinase: BKM31_28695.
  2-Oxoadipate <=> Glutaryl-CoA. 2-Oxoadipate + CoA + NAD+ <=> Glutaryl-CoA + CO2 + NADH + H+ (R01933, EC 1.2.1.-). Catalysed by dihydrolipoyl dehydrogenase: BKM31_29125, BKM31_48530.
  Glutaryl-CoA <=> Crotonoyl-CoA. Glutaryl-CoA + Electron-transferring flavoprotein <=> Crotonoyl-CoA + Reduced electron-transferring flavoprotein + CO2 (R02488, EC 1.3.8.6). Catalysed by glutaryl-CoA dehydrogenase: BKM31_30515, BKM31_31355, BKM31_48455.
  Deacetylcephalosporin C <=> Cephalosporin C. Cephalosporin C + H2O <=> Deacetylcephalosporin C + Acetate (R03062, EC 3.1.1.41). Catalysed by cephalosporin-C deacetylase: BKM31_05680, BKM31_21045, BKM31_24970.
  Indole <=> L-Tryptophan. L-Serine + Indole <=> L-Tryptophan + H2O (R00674, EC 4.2.1.20). Catalysed by tryptophan synthase alpha chain: BKM31_27855, BKM31_48290; tryptophan synthase beta chain: BKM31_27860, BKM31_48285; tryptophan synthase beta chain: BKM31_57145.
  L-Arginine <=> Urea + L-Ornithine. L-Arginine + H2O <=> L-Ornithine + Urea (R00551, EC 3.5.3.1). Catalysed by arginase: BKM31_12055.
  Urea <=> Urea-1-carboxylate. ATP + Urea + HCO3- <=> ADP + Orthophosphate + Urea-1-carboxylate (R00774, EC 6.3.4.6). Catalysed by urea/guanidine carboxylase: BKM31_08855.
  Urea-1-carboxylate <=> CO2. Urea-1-carboxylate + H2O <=> 2 CO2 + 2 Ammonia (R00005, EC 3.5.1.54). Catalysed by allophanate hydrolase: BKM31_08860.
  L-Arginine <=> L-Citrulline. L-Arginine + H2O <=> L-Citrulline + Ammonia (R00552, EC 3.5.3.6). Catalysed by arginine deiminase: BKM31_18170, BKM31_28455, BKM31_37825.
  L-Arginine <=> Agmatine. L-Arginine <=> Agmatine + CO2 (R00566, EC 4.1.1.19). Catalysed by arginine decarboxylase: BKM31_56050.
  Agmatine <=> Putrescine. Agmatine + H2O <=> Putrescine + Urea (R01157, EC 3.5.3.11). Catalysed by agmatinase: BKM31_56750.
  Propanoyl-CoA <=> (S)-Methylmalonyl-CoA. ATP + Propanoyl-CoA + HCO3- <=> ADP + Orthophosphate + (S)-Methylmalonyl-CoA (R01859, EC 6.4.1.3). Catalysed by acetyl-CoA/propionyl-CoA/long-chain acyl-CoA carboxylase, biotin carboxylase, biotin carboxyl carrier protein: BKM31_39355; propionyl-CoA/long-chain acyl-CoA carboxylase carboxyl transferase subunit: BKM31_39135.
  Prephenate <=> 3-(4-Hydroxyphenyl)pyruvate. Prephenate + NAD+ <=> 3-(4-Hydroxyphenyl)pyruvate + CO2 + NADH + H+ (R01728, EC 1.3.1.12). Catalysed by prephenate dehydrogenase: BKM31_27465, BKM31_54095.
  Isocitrate <=> Oxalosuccinate. Isocitrate + NADP+ <=> Oxalosuccinate + NADPH + H+ (R01899, EC 1.1.1.42). Catalysed by isocitrate dehydrogenase: BKM31_39780.
  Oxalosuccinate <=> 2-Oxoglutarate. Oxalosuccinate <=> 2-Oxoglutarate + CO2 (R00268, EC 1.1.1.42). Catalysed by isocitrate dehydrogenase: BKM31_39780.
  (S)-Malate <=> Oxaloacetate. (S)-Malate + Quinone <=> Oxaloacetate + Hydroquinone (R00361, EC 1.1.5.4). Catalysed by malate dehydrogenase (quinone): BKM31_07560.
  (S)-Malate <=> Fumarate. (S)-Malate <=> Fumarate + H2O (R01082, EC 4.2.1.2). Catalysed by fumarate hydratase, class I: BKM31_51345; fumarate hydratase, class II: aspA (BKM31_51325).
  D-Glucose 1-phosphate <=> alpha-D-Glucose 6-phosphate (R00959, EC 5.4.2.2). Catalysed by phosphoglucomutase: BKM31_04570.
  alpha-D-Glucose 6-phosphate <=> beta-D-Glucose 6-phosphate (R02739, EC 5.3.1.9). Catalysed by glucose-6-phosphate isomerase: BKM31_05520, BKM31_24830.
  beta-D-Glucose 6-phosphate <=> D-Glucono-1,5-lactone 6-phosphate. beta-D-Glucose 6-phosphate + NADP+ <=> D-Glucono-1,5-lactone 6-phosphate + NADPH + H+ (R02736, EC 1.1.1.363, 1.1.1.49). Catalysed by glucose-6-phosphate 1-dehydrogenase: BKM31_05515, BKM31_24825, BKM31_25970.
  D-Glucono-1,5-lactone 6-phosphate <=> 6-Phospho-D-gluconate. D-Glucono-1,5-lactone 6-phosphate + H2O <=> 6-Phospho-D-gluconate (R02035, EC 3.1.1.31). Catalysed by 6-phosphogluconolactonase: BKM31_05505; 6-phosphogluconolactonase: BKM31_28710.
  6-Phospho-D-gluconate <=> D-Ribulose 5-phosphate. 6-Phospho-D-gluconate + NADP+ <=> D-Ribulose 5-phosphate + CO2 + NADPH + H+ (R01528, EC 1.1.1.44). Catalysed by 6-phosphogluconate dehydrogenase: BKM31_24405, BKM31_46015.
  6-Phospho-D-gluconate <=> D-Ribulose 5-phosphate. 6-Phospho-D-gluconate + NAD+ <=> D-Ribulose 5-phosphate + CO2 + NADH + H+ (R10221, EC 1.1.1.343). Catalysed by 6-phosphogluconate dehydrogenase: BKM31_24405, BKM31_46015.
  beta-D-Glucose 6-phosphate <=> D-Glucono-1,5-lactone 6-phosphate. beta-D-Glucose 6-phosphate + NAD+ <=> D-Glucono-1,5-lactone 6-phosphate + NADH + H+ (R10907, EC 1.1.1.363). Catalysed by glucose-6-phosphate 1-dehydrogenase: BKM31_05515, BKM31_24825, BKM31_25970.
  alpha-D-Glucose 6-phosphate <=> beta-D-Fructose 6-phosphate (R02740, EC 5.3.1.9). Catalysed by glucose-6-phosphate isomerase: BKM31_05520, BKM31_24830.
  alpha-D-Glucose 6-phosphate <=> D-Fructose 6-phosphate (R13199, EC 5.3.1.9). Catalysed by glucose-6-phosphate isomerase: BKM31_05520, BKM31_24830.
  D-Glucose 1-phosphate <=> D-Glucose 6-phosphate (R08639, EC 5.4.2.2). Catalysed by phosphoglucomutase: BKM31_04570.
  D-Glucose 6-phosphate <=> D-Glucose. ATP + D-Glucose <=> ADP + D-Glucose 6-phosphate (R00299, EC 2.7.1.2). Catalysed by glucokinase: BKM31_05990, BKM31_25980; glucokinase: BKM31_02425, BKM31_02680, BKM31_28810, BKM31_39825, BKM31_51145, BKM31_58430.
  D-Glucono-1,5-lactone <=> D-Gluconic acid. D-Glucono-1,5-lactone + H2O <=> D-Gluconic acid (R01519, EC 3.1.1.17). Catalysed by gluconolactonase: BKM31_46250.
  D-Glucose 6-phosphate <=> D-Fructose 6-phosphate (R00771, EC 5.3.1.9). Catalysed by glucose-6-phosphate isomerase: BKM31_05520, BKM31_24830.
  D-Glucose 6-phosphate <=> 1D-myo-Inositol 3-phosphate (R07324, EC 5.5.1.4). Catalysed by myo-inositol-1-phosphate synthase: BKM31_13360, BKM31_24060, BKM31_55270.
  1D-myo-Inositol 3-phosphate <=> myo-Inositol. 1D-myo-Inositol 3-phosphate + H2O <=> myo-Inositol + Orthophosphate (R01187, EC 3.1.3.25). Catalysed by myo-inositol-1(or 4)-monophosphatase: BKM31_00520, BKM31_10665, BKM31_27625.
  myo-Inositol <=> 2,4,6/3,5-Pentahydroxycyclohexanone. myo-Inositol + NAD+ <=> 2,4,6/3,5-Pentahydroxycyclohexanone + NADH + H+ (R01183, EC 1.1.1.18). Catalysed by myo-inositol 2-dehydrogenase / D-chiro-inositol 1-dehydrogenase: BKM31_51360.
  Starch <=> D-Glucose 1-phosphate. Starch + Orthophosphate <=> Amylose + D-Glucose 1-phosphate (R02111, EC 2.4.1.1). Catalysed by glycogen phosphorylase: BKM31_53050.
  Starch <=> Maltose + Dextrin. Starch <=> Dextrin + Maltose (R02112, EC 3.2.1.1, 3.2.1.133). Catalysed by cyclomaltodextrinase / maltogenic alpha-amylase / neopullulanase: BKM31_08400; maltose alpha-D-glucosyltransferase / alpha-amylase: BKM31_36630, BKM31_53040.
  Maltodextrin <=> Maltose. Maltodextrin + H2O <=> Maltose (R11262, EC 3.2.1.1, 3.2.1.133). Catalysed by cyclomaltodextrinase / maltogenic alpha-amylase / neopullulanase: BKM31_08400; maltose alpha-D-glucosyltransferase / alpha-amylase: BKM31_36630, BKM31_53040.
  alpha,alpha-Trehalose <=> D-Glucose. alpha,alpha-Trehalose + H2O <=> 2 D-Glucose (R00010, EC 3.2.1.28). Catalysed by alpha,alpha-trehalase: BKM31_04445.
  L-Homoserine <=> O-Succinyl-L-homoserine. Succinyl-CoA + L-Homoserine <=> CoA + O-Succinyl-L-homoserine (R01777, EC 2.3.1.46). Catalysed by homoserine O-acetyltransferase/O-succinyltransferase: BKM31_10300.
  O-Succinyl-L-homoserine <=> Succinate + L-Cystathionine. O-Succinyl-L-homoserine + L-Cysteine <=> L-Cystathionine + Succinate (R03260, EC 2.5.1.48). Catalysed by cystathionine gamma-synthase: BKM31_29430, BKM31_51085.
  Succinate <=> Succinyl-CoA. ATP + Succinate + CoA <=> ADP + Orthophosphate + Succinyl-CoA (R00405, EC 6.2.1.5). Catalysed by succinyl-CoA synthetase alpha subunit: BKM31_32735, BKM31_39860; succinyl-CoA synthetase beta subunit: BKM31_32740, BKM31_39865.
  Succinate <=> Fumarate. Quinone + Succinate <=> Hydroquinone + Fumarate (R02164, EC 1.3.5.1). Catalysed by succinate dehydrogenase flavoprotein subunit: BKM31_51520, sdhA (BKM31_51555); succinate dehydrogenase iron-sulfur subunit: BKM31_51515, BKM31_51560; succinate dehydrogenase flavoprotein subunit: BKM31_02480; succinate dehydrogenase iron-sulfur subunit: BKM31_02485; succinate dehydrogenase subunit C: BKM31_02490; succinate dehydrogenase subunit D: BKM31_02495.
  L-Threonine <=> Glycine. L-Threonine <=> Glycine + Acetaldehyde (R00751, EC 4.1.2.48). Catalysed by threonine aldolase: BKM31_29565, BKM31_46055.
  L-Threonine <=> 2-Oxobutanoate. L-Threonine <=> 2-Oxobutanoate + Ammonia (R00996, EC 4.3.1.19). Catalysed by threonine dehydratase: BKM31_09645, BKM31_29425, BKM31_55715.
  dTDP-4-oxo-2-deoxy-alpha-D-pentos-2-ene <=> dTDP-4-oxo-2-deoxy-beta-L-xylose. dTDP-4-oxo-2-deoxy-alpha-D-pentos-2-ene + NADPH + H+ <=> dTDP-4-oxo-2-deoxy-beta-L-xylose + NADP+ (R11474, EC 1.1.1.-). Catalysed by NDP-hexose C3-ketoreductase / dTDP-4-oxo-2-deoxy-alpha-D-pentos-2-ene 2,3-reductase: BKM31_41575.
  Penicillin <=> 6-Aminopenicillanate. Penicillin + H2O <=> Carboxylate + 6-Aminopenicillanate (R02170, EC 3.5.1.11). Catalysed by penicillin G amidase: BKM31_51835.
  Penicillin <=> Penicilloic acid. Penicillin + H2O <=> Penicilloic acid (R06363, EC 3.5.2.6). Catalysed by beta-lactamase class A: BKM31_01870, BKM31_16835, BKM31_38485.
  Fe-coproporphyrin III <=> Coproporphyrin III. Fe-coproporphyrin III + 2 H+ <=> Coproporphyrin III + Fe2+ (R11329, EC 4.99.1.9). Catalysed by protoporphyrin/coproporphyrin ferrochelatase: BKM31_00510.
  Aminofructose 6-phosphate <=> Iminoerythrose 4-phosphate. Aminofructose 6-phosphate + D-Ribose 5-phosphate <=> Iminoerythrose 4-phosphate + Sedoheptulose 7-phosphate (R06590, EC 2.2.1.1). Catalysed by transketolase: BKM31_05530, BKM31_54350, BKM31_55620, BKM31_55625.
  Cadaverine <=> 5-Aminopentanal. Cadaverine + H2O + Oxygen <=> 5-Aminopentanal + Ammonia + Hydrogen peroxide (R06740, EC 1.4.3.21). Catalysed by primary-amine oxidase: BKM31_30940, BKM31_31400.
  AMP <=> ADP. ATP + AMP <=> 2 ADP (R00127, EC 2.7.4.3). Catalysed by adenylate kinase: BKM31_32220, BKM31_40515.
  IMP <=> 1-(5'-Phosphoribosyl)-5-formamido-4-imidazolecarboxamide. IMP + H2O <=> 1-(5'-Phosphoribosyl)-5-formamido-4-imidazolecarboxamide (R01127, EC 3.5.4.10). Catalysed by phosphoribosylaminoimidazolecarboxamide formyltransferase / IMP cyclohydrolase: BKM31_39840.
  IMP <=> Xanthosine 5'-phosphate. IMP + NAD+ + H2O <=> Xanthosine 5'-phosphate + NADH + H+ (R01130, EC 1.1.1.205). Catalysed by IMP dehydrogenase: BKM31_40280, BKM31_40285.
  Xanthosine 5'-phosphate <=> Xanthine. Xanthosine 5'-phosphate + Diphosphate <=> Xanthine + 5-Phospho-alpha-D-ribose 1-diphosphate (R02142, EC 2.4.2.8). Catalysed by hypoxanthine phosphoribosyltransferase: BKM31_47005.
  Xanthosine 5'-phosphate <=> Xanthosine. Xanthosine 5'-phosphate + H2O <=> Xanthosine + Orthophosphate (R02719, EC 3.1.3.5). Catalysed by 5'-nucleotidase: BKM31_23275, BKM31_41915; 5'-nucleotidase: BKM31_26675.
  Xanthosine <=> Xanthine. Xanthosine + Orthophosphate <=> Xanthine + alpha-D-Ribose 1-phosphate (R02297, EC 2.4.2.1). Catalysed by purine-nucleoside phosphorylase: BKM31_39570.
  Sulfate <=> Adenylyl sulfate. ATP + Sulfate <=> Diphosphate + Adenylyl sulfate (R00529, EC 2.7.7.4). Catalysed by bifunctional enzyme CysN/CysC: BKM31_10935; sulfate adenylyltransferase subunit 1: BKM31_50875; sulfate adenylyltransferase subunit 2: BKM31_10930, BKM31_50870; sulfate adenylyltransferase: BKM31_50935.
  L-Asparagine <=> L-Aspartate. ATP + L-Aspartate + L-Glutamine + H2O <=> AMP + Diphosphate + L-Asparagine + L-Glutamate (R00578, EC 6.3.5.4). Catalysed by asparagine synthase (glutamine-hydrolysing): BKM31_06000, BKM31_10400, BKM31_11415, BKM31_14225, BKM31_15915, BKM31_21990.
  N-Acetylornithine <=> L-Ornithine. N-Acetylornithine + H2O <=> Acetate + L-Ornithine (R00669, EC 3.5.1.16). Catalysed by acetylornithine deacetylase: BKM31_29740.
  Ethanol <=> Acetaldehyde. Ethanol + NADP+ <=> Acetaldehyde + NADPH + H+ (R00746, EC 1.1.1.2). Catalysed by alcohol dehydrogenase (NADP+): BKM31_20090.
  Ethanol <=> Acetaldehyde. Ethanol + NAD+ <=> Acetaldehyde + NADH + H+ (R00754, EC 1.1.1.1). Catalysed by S-(hydroxymethyl)glutathione dehydrogenase / alcohol dehydrogenase: BKM31_16720, BKM31_34750, BKM31_52750; alcohol dehydrogenase, propanol-preferring: BKM31_18300, BKM31_26685.
  5-Phosphoribosylamine <=> 5-Phospho-alpha-D-ribose 1-diphosphate. 5-Phosphoribosylamine + Diphosphate + L-Glutamate <=> L-Glutamine + 5-Phospho-alpha-D-ribose 1-diphosphate + H2O (R01072, EC 2.4.2.14). Catalysed by amidophosphoribosyltransferase: BKM31_48605.
  L-Leucine <=> 4-Methyl-2-oxopentanoate. L-Leucine + 2-Oxoglutarate <=> 4-Methyl-2-oxopentanoate + L-Glutamate (R01090, EC 2.6.1.42). Catalysed by branched-chain amino acid aminotransferase: BKM31_04320, BKM31_04620, BKM31_53525.
  Butanoyl-CoA <=> Crotonoyl-CoA. Butanoyl-CoA + FAD <=> FADH2 + Crotonoyl-CoA (R01175, EC 1.3.8.7). Catalysed by acyl-CoA dehydrogenase: BKM31_13245, BKM31_23995, BKM31_37350, BKM31_54455, BKM31_56845.
  alpha-D-Glucose <=> beta-D-Glucose (R01602, EC 5.1.3.3). Catalysed by aldose 1-epimerase: BKM31_33880.
  beta-D-Glucose <=> beta-D-Glucose 6-phosphate. ATP + beta-D-Glucose <=> ADP + beta-D-Glucose 6-phosphate (R01600, EC 2.7.1.2). Catalysed by glucokinase: BKM31_05990, BKM31_25980; glucokinase: BKM31_02425, BKM31_02680, BKM31_28810, BKM31_39825, BKM31_51145, BKM31_58430.
  beta-D-Glucose <=> beta-D-Glucose 6-phosphate. Polyphosphate + beta-D-Glucose <=> Polyphosphate + beta-D-Glucose 6-phosphate (R02187, EC 2.7.1.63). Catalysed by polyphosphate glucokinase: BKM31_00080.
  Apo-[acyl-carrier protein] <=> Acyl-carrier protein. CoA + Apo-[acyl-carrier protein] <=> Adenosine 3',5'-bisphosphate + Acyl-carrier protein (R01625, EC 2.7.8.7). Catalysed by holo-[acyl-carrier protein] synthase: BKM31_40380.
  alpha-D-Glucose <=> alpha-D-Glucose 6-phosphate. ATP + alpha-D-Glucose <=> ADP + alpha-D-Glucose 6-phosphate (R01786, EC 2.7.1.2). Catalysed by glucokinase: BKM31_05990, BKM31_25980; glucokinase: BKM31_02425, BKM31_02680, BKM31_28810, BKM31_39825, BKM31_51145, BKM31_58430.
  alpha-D-Glucose <=> alpha-D-Glucose 6-phosphate. Polyphosphate + alpha-D-Glucose <=> Polyphosphate + alpha-D-Glucose 6-phosphate (R02189, EC 2.7.1.63). Catalysed by polyphosphate glucokinase: BKM31_00080.
  N-Acetylornithine <=> N-Acetyl-L-glutamate 5-semialdehyde. N-Acetylornithine + 2-Oxoglutarate <=> N-Acetyl-L-glutamate 5-semialdehyde + L-Glutamate (R02283, EC 2.6.1.11). Catalysed by acetylornithine/N-succinyldiaminopimelate aminotransferase: BKM31_05155.
  Bilirubin beta-diglucuronide <=> D-Urobilinogen. Bilirubin beta-diglucuronide + 2 H2O + 3 Reduced acceptor <=> D-Urobilinogen + 2 D-Glucuronate + 3 Acceptor (R04979, EC 3.2.1.31). Catalysed by beta-glucuronidase: BKM31_23235.
  Prunasin <=> Mandelonitrile. Prunasin + H2O <=> Mandelonitrile + D-Glucose (R02558, EC 3.2.1.21). Catalysed by beta-glucosidase: BKM31_13190, BKM31_20755, BKM31_20770, BKM31_29175, BKM31_31145, BKM31_39445, BKM31_39510, BKM31_58255; beta-glucosidase: BKM31_02650, BKM31_05970, BKM31_13200, BKM31_23220, BKM31_26335, BKM31_32915, BKM31_36905, BKM31_53920.
  Long-chain alcohol <=> Wax ester. Long-chain acyl-CoA + Long-chain alcohol <=> CoA + Wax ester (R13459, EC 2.3.1.75). Catalysed by wax synthase / diacylglycerol O-acyltransferase: BKM31_02815, BKM31_09040, BKM31_18560, BKM31_18985, BKM31_26430.
  (R,R)-Butane-2,3-diol <=> (R)-Acetoin. (R,R)-Butane-2,3-diol + NAD+ <=> (R)-Acetoin + NADH + H+ (R02946, EC 1.1.1.4). Catalysed by (R,R)-butanediol dehydrogenase / meso-butanediol dehydrogenase / diacetyl reductase: BKM31_30160.
  Prunasin <=> Amygdalin. Prunasin + D-Glucose <=> Amygdalin + H2O (R02985, EC 3.2.1.21). Catalysed by beta-glucosidase: BKM31_13190, BKM31_20755, BKM31_20770, BKM31_29175, BKM31_31145, BKM31_39445, BKM31_39510, BKM31_58255; beta-glucosidase: BKM31_02650, BKM31_05970, BKM31_13200, BKM31_23220, BKM31_26335, BKM31_32915, BKM31_36905, BKM31_53920.
  (S)-3-Hydroxybutanoyl-CoA <=> Crotonoyl-CoA. (S)-3-Hydroxybutanoyl-CoA <=> Crotonoyl-CoA + H2O (R03026, EC 4.2.1.150, 4.2.1.17). Catalysed by enoyl-CoA hydratase: BKM31_52255, BKM31_53150; short-chain-enoyl-CoA hydratase: BKM31_07730.
  (S)-2-Methylbutanoyl-CoA <=> 2-Methylbut-2-enoyl-CoA. (S)-2-Methylbutanoyl-CoA + Acceptor <=> 2-Methylbut-2-enoyl-CoA + Reduced acceptor (R03172, EC 1.3.8.5, 1.3.8.7). Catalysed by acyl-CoA dehydrogenase: BKM31_13245, BKM31_23995, BKM31_37350, BKM31_54455, BKM31_56845; short-chain 2-methylacyl-CoA dehydrogenase: BKM31_02295.
  Links (S)-2-Methylbutanoyl-CoA and CoA. (S)-2-Methylbutanoyl-CoA + Enzyme N6-(dihydrolipoyl)lysine <=> CoA + [Dihydrolipoyllysine-residue (2-methylpropanoyl)transferase] S-(2-methylbutanoyl)dihydrolipoyllysine (R03174, EC 2.3.1.168). Catalysed by 2-oxoisovalerate dehydrogenase E2 component (dihydrolipoyl transacylase): BKM31_07380, BKM31_48705.
  (S,S)-Butane-2,3-diol <=> (S)-Acetoin. (S,S)-Butane-2,3-diol + NAD+ <=> (S)-Acetoin + NADH + H+ (R03707, EC 1.1.1.76). Catalysed by meso-butanediol dehydrogenase / (S,S)-butanediol dehydrogenase / diacetyl reductase: BKM31_21030.
  5-Phosphoribosylamine <=> 5'-Phosphoribosylglycinamide. ATP + 5-Phosphoribosylamine + Glycine <=> ADP + Orthophosphate + 5'-Phosphoribosylglycinamide (R04144, EC 6.3.4.13). Catalysed by phosphoribosylamine---glycine ligase: BKM31_44020.
  5'-Phosphoribosylglycinamide <=> 5'-Phosphoribosyl-N-formylglycinamide. 10-Formyltetrahydrofolate + 5'-Phosphoribosylglycinamide <=> Tetrahydrofolate + 5'-Phosphoribosyl-N-formylglycinamide (R04325, EC 2.1.2.2). Catalysed by phosphoribosylglycinamide formyltransferase 1: BKM31_39845.
  5'-Phosphoribosyl-N-formylglycinamide <=> 2-(Formamido)-N1-(5'-phosphoribosyl)acetamidine. ATP + 5'-Phosphoribosyl-N-formylglycinamide + L-Glutamine + H2O <=> ADP + Orthophosphate + 2-(Formamido)-N1-(5'-phosphoribosyl)acetamidine + L-Glutamate (R04463, EC 6.3.5.3). Catalysed by phosphoribosylformylglycinamidine synthase subunit PurS: BKM31_48690; phosphoribosylformylglycinamidine synthase subunit PurQ / glutaminase: BKM31_48680; phosphoribosylformylglycinamidine synthase subunit PurL: BKM31_48675.
  2-(Formamido)-N1-(5'-phosphoribosyl)acetamidine <=> Aminoimidazole ribotide. ATP + 2-(Formamido)-N1-(5'-phosphoribosyl)acetamidine <=> ADP + Orthophosphate + Aminoimidazole ribotide (R04208, EC 6.3.3.1). Catalysed by phosphoribosylformylglycinamidine cyclo-ligase: BKM31_48600.
  Aminoimidazole ribotide <=> 5-Carboxyamino-1-(5-phospho-D-ribosyl)imidazole. ATP + Aminoimidazole ribotide + HCO3- <=> ADP + Orthophosphate + 5-Carboxyamino-1-(5-phospho-D-ribosyl)imidazole (R07404, EC 6.3.4.18). Catalysed by 5-(carboxyamino)imidazole ribonucleotide synthase: BKM31_39055.
  5-Carboxyamino-1-(5-phospho-D-ribosyl)imidazole <=> 1-(5-Phospho-D-ribosyl)-5-amino-4-imidazolecarboxylate (R07405, EC 5.4.99.18). Catalysed by 5-(carboxyamino)imidazole ribonucleotide mutase: BKM31_39050.
  1-(5-Phospho-D-ribosyl)-5-amino-4-imidazolecarboxylate <=> 1-(5'-Phosphoribosyl)-5-amino-4-(N-succinocarboxamide)-imidazole. ATP + 1-(5-Phospho-D-ribosyl)-5-amino-4-imidazolecarboxylate + L-Aspartate <=> ADP + Orthophosphate + 1-(5'-Phosphoribosyl)-5-amino-4-(N-succinocarboxamide)-imidazole (R04591, EC 6.3.2.6). Catalysed by phosphoribosylaminoimidazole-succinocarboxamide synthase: BKM31_44025.
  1-(5'-Phosphoribosyl)-5-amino-4-(N-succinocarboxamide)-imidazole <=> 1-(5'-Phosphoribosyl)-5-amino-4-imidazolecarboxamide. 1-(5'-Phosphoribosyl)-5-amino-4-(N-succinocarboxamide)-imidazole <=> Fumarate + 1-(5'-Phosphoribosyl)-5-amino-4-imidazolecarboxamide (R04559, EC 4.3.2.2). Catalysed by adenylosuccinate lyase: BKM31_15775.
  1-(5'-Phosphoribosyl)-5-amino-4-imidazolecarboxamide <=> 1-(5'-Phosphoribosyl)-5-formamido-4-imidazolecarboxamide. 10-Formyltetrahydrofolate + 1-(5'-Phosphoribosyl)-5-amino-4-imidazolecarboxamide <=> Tetrahydrofolate + 1-(5'-Phosphoribosyl)-5-formamido-4-imidazolecarboxamide (R04560, EC 2.1.2.3). Catalysed by phosphoribosylaminoimidazolecarboxamide formyltransferase / IMP cyclohydrolase: BKM31_39840.
  (2S,3S)-3-Hydroxy-2-methylbutanoyl-CoA <=> 2-Methylbut-2-enoyl-CoA. (2S,3S)-3-Hydroxy-2-methylbutanoyl-CoA <=> 2-Methylbut-2-enoyl-CoA + H2O (R04204, EC 4.2.1.17). Catalysed by enoyl-CoA hydratase: BKM31_52255, BKM31_53150.
  2-Octaprenyl-6-methoxy-1,4-benzoquinone <=> 2-Octaprenyl-3-methyl-6-methoxy-1,4-benzoquinone. 2-Octaprenyl-6-methoxy-1,4-benzoquinone + S-Adenosyl-L-methionine <=> 2-Octaprenyl-3-methyl-6-methoxy-1,4-benzoquinone + S-Adenosyl-L-homocysteine (R04990). Catalysed by demethylmenaquinone methyltransferase / 2-methoxy-6-polyprenyl-1,4-benzoquinol methylase: BKM31_43045.
  Ethanol <=> Acetaldehyde. Ethanol + 2 Ferricytochrome c <=> 2 Ferrocytochrome c + Acetaldehyde + 2 H+ (R05198, EC 1.1.2.8). Catalysed by alcohol dehydrogenase (cytochrome c): BKM31_07220.
  3,5-Dihydroxy-phenylglycine <=> 3,5-Dihydroxyphenylglyoxylate. 3,5-Dihydroxy-phenylglycine + 2-Oxoglutarate <=> 3,5-Dihydroxyphenylglyoxylate + L-Glutamate (R06634, EC 2.6.1.103). Catalysed by (S)-3,5-dihydroxyphenylglycine transaminase: BKM31_54170.
  Butanoyl-CoA <=> Crotonoyl-CoA. Butanoyl-CoA + NADP+ <=> Crotonoyl-CoA + NADPH + H+ (R09738, EC 1.3.1.86). Catalysed by crotonyl-CoA reductase: BKM31_49275.
  dTDP-6-deoxy-beta-L-talose <=> dTDP-L-rhamnose (R10279, EC 5.1.3.25). Catalysed by dTDP-L-rhamnose 4-epimerase: BKM31_30220.
  meso-2,3-Butanediol <=> (S)-Acetoin. meso-2,3-Butanediol + NAD+ <=> (S)-Acetoin + NADH + H+ (R10504, EC 1.1.1.-). Catalysed by (R,R)-butanediol dehydrogenase / meso-butanediol dehydrogenase / diacetyl reductase: BKM31_30160.
  meso-2,3-Butanediol <=> (R)-Acetoin. meso-2,3-Butanediol + NAD+ <=> (R)-Acetoin + NADH + H+ (R10505, EC 1.1.1.-). Catalysed by meso-butanediol dehydrogenase / (S,S)-butanediol dehydrogenase / diacetyl reductase: BKM31_21030.
  Very-long-chain acyl-CoA <=> Very-long-chain alpha-carboxyacyl-CoA. ATP + Very-long-chain acyl-CoA + HCO3- <=> ADP + Orthophosphate + Very-long-chain alpha-carboxyacyl-CoA (R13256, EC 6.4.1.-). Catalysed by acetyl-CoA/propionyl-CoA/long-chain acyl-CoA carboxylase, biotin carboxylase, biotin carboxyl carrier protein: BKM31_39355; propionyl-CoA/long-chain acyl-CoA carboxylase carboxyl transferase subunit: BKM31_39135.
  Calcidiol <=> Vitamin D3. Vitamin D3 + Oxygen + 2 Reduced ferredoxin + 2 H+ <=> Calcidiol + 2 Oxidized ferredoxin + H2O (R11458, EC 1.14.15.22). Catalysed by vitamin D 1,25-hydroxylase: BKM31_22770.
  Links Very-long-chain acyl-[acyl-carrier protein] and Very-long-chain trans-2-enoyl-[acyl-carrier protein]. Very-long-chain acyl-[acyl-carrier protein] + NAD+ <=> Very-long-chain trans-2-enoyl-[acyl-carrier protein] + NADH + H+ (R13265, EC 1.3.1.118). Catalysed by meromycolic acid enoyl-[acyl-carrier protein] reductase: BKM31_06155.
  Trehalose monomycolate <=> Trehalose dimycolate + alpha,alpha-Trehalose. 2 Trehalose monomycolate <=> alpha,alpha-Trehalose + Trehalose dimycolate (R13277, EC 2.3.1.122). Catalysed by diacylglycerol O-acyltransferase / trehalose O-mycolyltransferase / mycolyltransferase Ag85: BKM31_25620.
  UDP-glucose <=> D-Glucose 1-phosphate. UTP + D-Glucose 1-phosphate <=> Diphosphate + UDP-glucose (R00289, EC 2.7.7.9). Catalysed by UTP--glucose-1-phosphate uridylyltransferase: BKM31_02020, BKM31_50400.
  UDP-glucose <=> Amylose. UDP-glucose + Amylose <=> UDP + Amylose (R00292, EC 2.4.1.11). Catalysed by glycogen synthase: BKM31_07705, BKM31_43720.
  D-Fructose <=> D-Fructose 6-phosphate. ATP + D-Fructose <=> ADP + D-Fructose 6-phosphate (R00760, EC 2.7.1.4). Catalysed by fructokinase: BKM31_25350.
  Sucrose <=> D-Fructose. Sucrose + H2O <=> D-Fructose + D-Glucose (R00801, EC 3.2.1.20). Catalysed by alpha-glucosidase: BKM31_21895, BKM31_26075, BKM31_26155, BKM31_26175, BKM31_56880.
  UDP-glucose <=> alpha,alpha'-Trehalose 6-phosphate. UDP-glucose + alpha-D-Glucose 6-phosphate <=> UDP + alpha,alpha'-Trehalose 6-phosphate (R02737, EC 2.4.1.15). Catalysed by trehalose 6-phosphate synthase: BKM31_00570, BKM31_48920.
  alpha,alpha'-Trehalose 6-phosphate <=> alpha,alpha-Trehalose. alpha,alpha'-Trehalose 6-phosphate + H2O <=> alpha,alpha-Trehalose + Orthophosphate (R02778, EC 3.1.3.12). Catalysed by trehalose 6-phosphate phosphatase: BKM31_48905.
  (S)-3-Methyl-2-oxopentanoic acid + Enzyme N6-(lipoyl)lysine <=> [Dihydrolipoyllysine-residue (2-methylpropanoyl)transferase] S-(2-methylbutanoyl)dihydrolipoyllysine + CO2 (R04225, EC 1.2.4.4). Catalysed by 2-oxoisovalerate dehydrogenase E1 component subunit alpha: BKM31_07390, BKM31_48695; 2-oxoisovalerate dehydrogenase E1 component subunit beta: BKM31_07385, BKM31_48700; 2-oxoisovalerate dehydrogenase E1 component: BKM31_02245.
  Enzyme N6-(dihydrolipoyl)lysine + NAD+ <=> Enzyme N6-(lipoyl)lysine + NADH + H+ (R07618, EC 1.8.1.4). Catalysed by dihydrolipoyl dehydrogenase: BKM31_29125, BKM31_48530.
  Long-chain acyl-[acyl-carrier protein] + NAD+ <=> Long-chain trans-2-enoyl-[acyl-carrier protein] + NADH + H+ (R13261, EC 1.3.1.118). Catalysed by meromycolic acid enoyl-[acyl-carrier protein] reductase: BKM31_06155.

[Other genes on the map]
  BKM31_09450: nitric oxide synthase oxygenase [K00491; EC 1.14.14.47]
  BKM31_32400: nitric oxide synthase oxygenase [K00491; EC 1.14.14.47]
  BKM31_32650: pyruvate, phosphate dikinase [K01006; EC 2.7.9.1]
  BKM31_48820: phosphate acyltransferase PlsX [K03621; EC 2.3.1.274]
  BKM31_10970: L-lysine 6-monooxygenase [K10531; EC 1.14.13.195, 1.14.13.196]

[Modules complete in this genome]
  Valine/isoleucine biosynthesis, pyruvate => valine / 2-oxobutanoate => isoleucine (M00019)
  Tryptophan biosynthesis, chorismate => tryptophan (M00023)
  C10-C20 isoprenoid biosynthesis, bacteria (M00364)
  C10-C20 isoprenoid biosynthesis, archaea (M00365)
  Histidine biosynthesis, PRPP => histidine (M00026)
  Glyoxylate cycle (M00012)
  Threonine biosynthesis, aspartate => homoserine => threonine (M00018)
  Heme biosynthesis, plants and bacteria, glutamate => heme (M00121)
  Leucine biosynthesis, 2-oxoisovalerate => 2-oxoisocaproate (M00432)
  Siroheme biosynthesis, glutamyl-tRNA => siroheme (M00846)
  dTDP-L-Rha biosynthesis, Glc-1P => dTDP-L-Rha (M00793)
  Ergothioneine biosynthesis, bacteria, histidine => ergothioneine (M01062)
  Ornithine-ammonia cycle (M00978)
